Pathway: Phenylalanine metabolism - Burkholderia thailandensis 2003015869
KEGG pathway btha00360
Organism: Burkholderia thailandensis 2003015869 (Prokaryotes > Bacteria > Betaproteobacteria > Burkholderia)
Projected from a reference pathway through KEGG orthologs, so not all of it need apply to this organism.
Class: Metabolism > Amino acid metabolism

## Phenylacetate degradation, phenylaxetate => acetyl-CoA/succinyl-CoA (module M00878, partly present)
1. Phenylacetic acid => Phenylacetyl-CoA. ATP + Phenylacetic acid + CoA <=> AMP + Diphosphate + Phenylacetyl-CoA (R02539, EC 6.2.1.30). Catalysed by phenylacetate-CoA ligase: DR62_3614, DR62_772.
2. Phenylacetyl-CoA => 2-(1,2-Epoxy-1,2-dihydrophenyl)acetyl-CoA. Phenylacetyl-CoA + Oxygen + NADPH + H+ <=> 2-(1,2-Epoxy-1,2-dihydrophenyl)acetyl-CoA + H2O + NADP+ (R09838, EC 1.14.13.149). Catalysed by ring-1,2-phenylacetyl-CoA epoxidase subunit PaaA: DR62_1004; ring-1,2-phenylacetyl-CoA epoxidase subunit PaaB: DR62_1005; ring-1,2-phenylacetyl-CoA epoxidase subunit PaaC: DR62_1006; ring-1,2-phenylacetyl-CoA epoxidase subunit PaaD: DR62_1007; ring-1,2-phenylacetyl-CoA epoxidase subunit PaaE: DR62_1008.
3. 2-(1,2-Epoxy-1,2-dihydrophenyl)acetyl-CoA <=> 2-Oxepin-2(3H)-ylideneacetyl-CoA (R09837, EC 5.3.3.18). Catalysed by 2-(1,2-epoxy-1,2-dihydrophenyl)acetyl-CoA isomerase: DR62_770.
4. 2-Oxepin-2(3H)-ylideneacetyl-CoA => 3-Oxo-5,6-dehydrosuberyl-CoA semialdehyde. Reaction R09836. No gene is listed for this step.
5. 3-Oxo-5,6-dehydrosuberyl-CoA semialdehyde => 3-Oxo-5,6-dehydrosuberyl-CoA. Reaction R09820. No gene is listed for this step.
6. 3-Oxo-5,6-dehydrosuberyl-CoA => 5-Carboxy-2-pentenoyl-CoA. 3-Oxo-5,6-dehydrosuberyl-CoA + CoA <=> 5-Carboxy-2-pentenoyl-CoA + Acetyl-CoA (R09839, EC 2.3.1.223). Catalysed by 2-(1,2-epoxy-1,2-dihydrophenyl)acetyl-CoA isomerase: DR62_770.
7. 5-Carboxy-2-pentenoyl-CoA => (3S)-3-Hydroxyadipyl-CoA. 5-Carboxy-2-pentenoyl-CoA + H2O <=> (3S)-3-Hydroxyadipyl-CoA (R06942, EC 4.2.1.17). Catalysed by enoyl-CoA hydratase: DR62_767.
8. (3S)-3-Hydroxyadipyl-CoA => 3-Oxoadipyl-CoA. (3S)-3-Hydroxyadipyl-CoA + NAD+ <=> 3-Oxoadipyl-CoA + NADH + H+ (R06941, EC 1.1.1.157). Catalysed by 3-hydroxybutyryl-CoA dehydrogenase: DR62_5255.
9. 3-Oxoadipyl-CoA => Succinyl-CoA. Reaction R00829. No gene is listed for this step.

## Further reactions
* trans-Cinnamate => cis-3-(3-Carboxyethenyl)-3,5-cyclohexadiene-1,2-diol. trans-Cinnamate + Oxygen + NADH + H+ <=> cis-3-(3-Carboxyethenyl)-3,5-cyclohexadiene-1,2-diol + NAD+ (R06783, EC 1.14.12.19). Catalysed by 3-phenylpropionate/trans-cinnamate dioxygenase ferredoxin reductase component: DR62_3506; 3-phenylpropionate/trans-cinnamate dioxygenase ferredoxin component: DR62_3494.
* trans-3-Hydroxycinnamate => trans-2,3-Dihydroxycinnamate. trans-3-Hydroxycinnamate + Oxygen + NADH + H+ <=> trans-2,3-Dihydroxycinnamate + H2O + NAD+ (R06787, EC 1.14.13.127). Catalysed by 3-(3-hydroxy-phenyl)propionate hydroxylase: DR62_467.
* 4-Hydroxy-2-oxopentanoate => Acetaldehyde. Acetaldehyde + Pyruvate <=> 4-Hydroxy-2-oxopentanoate (R00750, EC 4.1.3.39). Catalysed by 4-hydroxy 2-oxovalerate aldolase: DR62_5490.
* Acetaldehyde <=> Acetyl-CoA. Acetaldehyde + CoA + NAD+ <=> Acetyl-CoA + NADH + H+ (R00228, EC 1.2.1.10). Catalysed by acetaldehyde dehydrogenase: DR62_5489.
* 3-(3-Hydroxyphenyl)propanoic acid => 3-(2,3-Dihydroxyphenyl)propanoate. 3-(3-Hydroxyphenyl)propanoic acid + Oxygen + NADH + H+ <=> 3-(2,3-Dihydroxyphenyl)propanoate + H2O + NAD+ (R06786, EC 1.14.13.127). Catalysed by 3-(3-hydroxy-phenyl)propionate hydroxylase: DR62_467.
* Phenylpropanoate => cis-3-(Carboxy-ethyl)-3,5-cyclo-hexadiene-1,2-diol. Phenylpropanoate + Oxygen + NADH + H+ <=> cis-3-(Carboxy-ethyl)-3,5-cyclo-hexadiene-1,2-diol + NAD+ (R06782, EC 1.14.12.19). Catalysed by 3-phenylpropionate/trans-cinnamate dioxygenase ferredoxin reductase component: DR62_3506; 3-phenylpropionate/trans-cinnamate dioxygenase ferredoxin component: DR62_3494.
* Phenylacetyl-CoA => Phenylacetic acid. Phenylacetyl-CoA + H2O <=> Phenylacetic acid + CoA (R09840, EC 3.1.2.-). Catalysed by acyl-CoA thioesterase: DR62_771.
* Phenylpyruvate <=> L-Phenylalanine. L-Phenylalanine + 2-Oxoglutarate <=> Phenylpyruvate + L-Glutamate (R00694, EC 2.6.1.57, 2.6.1.9). Catalysed by histidinol-phosphate aminotransferase: DR62_1665, DR62_896; aromatic-amino-acid transaminase: DR62_4040, DR62_4551, DR62_4798.
* D-Phenylalanine => Phenylpyruvate. D-Phenylalanine + H2O + Quinone <=> Phenylpyruvate + Ammonia + Hydroquinone (R01374, EC 1.4.5.1). Catalysed by D-amino-acid dehydrogenase: DR62_195, DR62_5143.
* Phenylpyruvate => 2-Hydroxyphenylacetate. Phenylpyruvate + Oxygen <=> 2-Hydroxyphenylacetate + CO2 (R01372, EC 1.13.11.27). Catalysed by 4-hydroxyphenylpyruvate dioxygenase: DR62_1013, DR62_3743.
* Phenylacetaldehyde <=> Phenylacetic acid. Phenylacetaldehyde + NAD+ + H2O <=> Phenylacetic acid + NADH + H+ (R02536, EC 1.2.1.39). Catalysed by phenylacetaldehyde dehydrogenase: DR62_1239, DR62_3987, DR62_5248.
* D-Phenylalanine <=> Phenylpyruvate. D-Phenylalanine + 2-Oxoglutarate <=> Phenylpyruvate + D-Glutamate (R01582, EC 2.6.1.21). Catalysed by D-alanine transaminase: DR62_1575.
* 2-Phenylacetamide => Phenylacetic acid. 2-Phenylacetamide + H2O <=> Phenylacetic acid + Ammonia (R02540, EC 3.5.1.4). Catalysed by amidase: DR62_1050, DR62_2285, DR62_3511, DR62_3520, DR62_4843, DR62_5238.
* L-Phenylalanine => 2-Phenylacetamide. L-Phenylalanine + Oxygen <=> 2-Phenylacetamide + CO2 (R00698, EC 1.11.1.21). Catalysed by catalase-peroxidase: DR62_584.
* L-Phenylalanine => L-Tyrosine. Tetrahydrobiopterin + L-Phenylalanine + Oxygen <=> Dihydrobiopterin + L-Tyrosine + H2O (R01795, EC 1.14.16.1). Catalysed by phenylalanine-4-hydroxylase: DR62_1180.
